Pathway: Carotenoid biosynthesis - Acetobacter pasteurianus IFO 3283-03
KEGG pathway apf00906
Organism: Acetobacter pasteurianus IFO 3283-03 (Prokaryotes > Bacteria > Alphaproteobacteria > Acetobacter)
Genes are placed on KEGG's reference pathway by orthology. The organism may not use every step.
Class: Metabolism > Metabolism of terpenoids and polyketides

Reactions:
* Geranylgeranyl diphosphate => Prephytoene diphosphate. 2 Geranylgeranyl diphosphate <=> Diphosphate + Prephytoene diphosphate (R02065, EC 2.5.1.32). Catalysed by 15-cis-phytoene synthase: APA03_17430.
* Prephytoene diphosphate => 15-cis-Phytoene. Prephytoene diphosphate <=> Diphosphate + 15-cis-Phytoene (R04218, EC 2.5.1.32). Catalysed by 15-cis-phytoene synthase: APA03_17430.
* Prephytoene diphosphate => 15-cis-Phytoene. Prephytoene diphosphate <=> all-trans-Phytoene + Diphosphate (R07270, EC 2.5.1.32). Catalysed by 15-cis-phytoene synthase: APA03_17430.
